A KEGG organism pathway
Organism: Acinetobacter baumannii ZW85-1 (Prokaryotes > Bacteria > other Gammaproteobacteria > Acinetobacter) (part 2 of 8)
The steps and any description are KEGG's general ones. This genome's genes are matched to them by orthology.

## Reaction sequence 5
(10) 1-(5'-Phosphoribosyl)-5-amino-4-imidazolecarboxamide <=> 1-(5'-Phosphoribosyl)-5-formamido-4-imidazolecarboxamide. 10-Formyltetrahydrofolate + 1-(5'-Phosphoribosyl)-5-amino-4-imidazolecarboxamide <=> Tetrahydrofolate + 1-(5'-Phosphoribosyl)-5-formamido-4-imidazolecarboxamide (R04560, EC 2.1.2.3). Catalysed by phosphoribosylaminoimidazolecarboxamide formyltransferase / IMP cyclohydrolase: P795_6020.
(11) 1-(5'-Phosphoribosyl)-5-formamido-4-imidazolecarboxamide <=> IMP. IMP + H2O <=> 1-(5'-Phosphoribosyl)-5-formamido-4-imidazolecarboxamide (R01127, EC 3.5.4.10). Catalysed by phosphoribosylaminoimidazolecarboxamide formyltransferase / IMP cyclohydrolase: P795_6020.

## Reaction sequence 6
(1) Pyruvate <=> (S)-2-Acetolactate. (S)-2-Acetolactate + CO2 <=> 2 Pyruvate (R00226, EC 2.2.1.6). Catalysed by acetolactate synthase I/II/III large subunit: P795_12920, P795_14680; acetolactate synthase I/III small subunit: P795_14675.
(2) (S)-2-Acetolactate <=> 3-Hydroxy-3-methyl-2-oxobutanoic acid (R05071, EC 1.1.1.86). Catalysed by ketol-acid reductoisomerase: P795_14670.
(3) 3-Hydroxy-3-methyl-2-oxobutanoic acid => (R)-2,3-Dihydroxy-3-methylbutanoate. (R)-2,3-Dihydroxy-3-methylbutanoate + NADP+ <=> 3-Hydroxy-3-methyl-2-oxobutanoic acid + NADPH + H+ (R04440, EC 1.1.1.86). Catalysed by ketol-acid reductoisomerase: P795_14670.
* Alternative to steps 2-3: (S)-2-Acetolactate => (R)-2,3-Dihydroxy-3-methylbutanoate. (R)-2,3-Dihydroxy-3-methylbutanoate + NADP+ <=> (S)-2-Acetolactate + NADPH + H+ (R04439, EC 1.1.1.86). Catalysed by ketol-acid reductoisomerase: P795_14670.
(4) (R)-2,3-Dihydroxy-3-methylbutanoate <=> 3-Methyl-2-oxobutanoic acid. (R)-2,3-Dihydroxy-3-methylbutanoate <=> 3-Methyl-2-oxobutanoic acid + H2O (R04441, EC 4.2.1.9). Catalysed by dihydroxy-acid dehydratase: P795_0115.
(5) 3-Methyl-2-oxobutanoic acid <=> L-Valine. L-Valine + 2-Oxoglutarate <=> 3-Methyl-2-oxobutanoic acid + L-Glutamate (R01214, EC 2.6.1.42). Catalysed by branched-chain amino acid aminotransferase: P795_2610.
(6) New starting compound: 2-Oxobutanoate <=> (S)-2-Aceto-2-hydroxybutanoate. Pyruvate + 2-Oxobutanoate <=> (S)-2-Aceto-2-hydroxybutanoate + CO2 (R08648, EC 2.2.1.6). Catalysed by acetolactate synthase I/II/III large subunit: P795_12920, P795_14680; acetolactate synthase I/III small subunit: P795_14675.
(7) (S)-2-Aceto-2-hydroxybutanoate <=> (R)-3-Hydroxy-3-methyl-2-oxopentanoate (R05069, EC 1.1.1.86). Catalysed by ketol-acid reductoisomerase: P795_14670.
(8) (R)-3-Hydroxy-3-methyl-2-oxopentanoate => (R)-2,3-Dihydroxy-3-methylpentanoate. (R)-2,3-Dihydroxy-3-methylpentanoate + NADP+ <=> (R)-3-Hydroxy-3-methyl-2-oxopentanoate + NADPH + H+ (R05068, EC 1.1.1.86). Catalysed by ketol-acid reductoisomerase: P795_14670.
(9) (R)-2,3-Dihydroxy-3-methylpentanoate <=> (S)-3-Methyl-2-oxopentanoic acid. (R)-2,3-Dihydroxy-3-methylpentanoate <=> (S)-3-Methyl-2-oxopentanoic acid + H2O (R05070, EC 4.2.1.9). Catalysed by dihydroxy-acid dehydratase: P795_0115.
(10) (S)-3-Methyl-2-oxopentanoic acid <=> L-Isoleucine. L-Isoleucine + 2-Oxoglutarate <=> (S)-3-Methyl-2-oxopentanoic acid + L-Glutamate (R02199, EC 2.6.1.42). Catalysed by branched-chain amino acid aminotransferase: P795_2610.

## Reaction sequence 7
(1) 5-Phospho-alpha-D-ribose 1-diphosphate <=> 1-(5-Phospho-D-ribosyl)-ATP. 1-(5-Phospho-D-ribosyl)-ATP + Diphosphate <=> ATP + 5-Phospho-alpha-D-ribose 1-diphosphate (R01071, EC 2.4.2.17). Catalysed by ATP phosphoribosyltransferase: P795_14280; ATP phosphoribosyltransferase regulatory subunit: P795_11595.
(2) 1-(5-Phospho-D-ribosyl)-ATP <=> Phosphoribosyl-AMP. 1-(5-Phospho-D-ribosyl)-ATP + H2O <=> Phosphoribosyl-AMP + Diphosphate (R04035, EC 3.6.1.31). Catalysed by phosphoribosyl-AMP cyclohydrolase / phosphoribosyl-ATP pyrophosphohydrolase: P795_15555.
(3) Phosphoribosyl-AMP <=> 5-(5-Phospho-D-ribosylaminoformimino)-1-(5-phosphoribosyl)-imidazole-4-carboxamide. Phosphoribosyl-AMP + H2O <=> 5-(5-Phospho-D-ribosylaminoformimino)-1-(5-phosphoribosyl)-imidazole-4-carboxamide (R04037, EC 3.5.4.19). Catalysed by phosphoribosyl-AMP cyclohydrolase / phosphoribosyl-ATP pyrophosphohydrolase: P795_15555.
(4) 5-(5-Phospho-D-ribosylaminoformimino)-1-(5-phosphoribosyl)-imidazole-4-carboxamide <=> N-(5'-Phospho-D-1'-ribulosylformimino)-5-amino-1-(5''-phospho-D-ribosyl)-4-imidazolecarboxamide (R04640, EC 5.3.1.16). Catalysed by phosphoribosylformimino-5-aminoimidazole carboxamide ribotide isomerase: P795_1230.
(5) N-(5'-Phospho-D-1'-ribulosylformimino)-5-amino-1-(5''-phospho-D-ribosyl)-4-imidazolecarboxamide <=> D-erythro-1-(Imidazol-4-yl)glycerol 3-phosphate. N-(5'-Phospho-D-1'-ribulosylformimino)-5-amino-1-(5''-phospho-D-ribosyl)-4-imidazolecarboxamide + L-Glutamine <=> D-erythro-1-(Imidazol-4-yl)glycerol 3-phosphate + 1-(5'-Phosphoribosyl)-5-amino-4-imidazolecarboxamide + L-Glutamate (R04558, EC 4.3.2.10). Catalysed by imidazole glycerol-phosphate synthase subunit HisF: P795_1200; imidazole glycerol-phosphate synthase subunit HisH: P795_1245.
(6) D-erythro-1-(Imidazol-4-yl)glycerol 3-phosphate <=> 3-(Imidazol-4-yl)-2-oxopropyl phosphate. D-erythro-1-(Imidazol-4-yl)glycerol 3-phosphate <=> 3-(Imidazol-4-yl)-2-oxopropyl phosphate + H2O (R03457, EC 4.2.1.19). Catalysed by imidazoleglycerol-phosphate dehydratase: P795_1250.
(7) 3-(Imidazol-4-yl)-2-oxopropyl phosphate <=> L-Histidinol phosphate. L-Histidinol phosphate + 2-Oxoglutarate <=> 3-(Imidazol-4-yl)-2-oxopropyl phosphate + L-Glutamate (R03243, EC 2.6.1.9). Catalysed by histidinol-phosphate aminotransferase: P795_14270.
(8) L-Histidinol phosphate <=> L-Histidinol. L-Histidinol phosphate + H2O <=> L-Histidinol + Orthophosphate (R03013, EC 3.1.3.15). Catalysed by histidinol-phosphatase: P795_15245.
(9) L-Histidinol <=> L-Histidinal. L-Histidinol + NAD+ <=> L-Histidinal + NADH + H+ (R03012, EC 1.1.1.23). Catalysed by histidinol dehydrogenase: P795_14275.
(10) L-Histidinal <=> L-Histidine. L-Histidinal + H2O + NAD+ <=> L-Histidine + NADH + H+ (R01163, EC 1.1.1.23). Catalysed by histidinol dehydrogenase: P795_14275.

## Reaction sequence 8
(1) L-Aspartate <=> 4-Phospho-L-aspartate. ATP + L-Aspartate <=> ADP + 4-Phospho-L-aspartate (R00480, EC 2.7.2.4). Catalysed by aspartate kinase: P795_11610.
(2) 4-Phospho-L-aspartate <=> L-Aspartate 4-semialdehyde. L-Aspartate 4-semialdehyde + Orthophosphate + NADP+ <=> 4-Phospho-L-aspartate + NADPH + H+ (R02291, EC 1.2.1.11). Catalysed by aspartate-semialdehyde dehydrogenase: P795_15155.
(3) L-Aspartate 4-semialdehyde <=> (2S,4S)-4-Hydroxy-2,3,4,5-tetrahydrodipicolinate. L-Aspartate 4-semialdehyde + Pyruvate <=> (2S,4S)-4-Hydroxy-2,3,4,5-tetrahydrodipicolinate + H2O (R10147, EC 4.3.3.7). Catalysed by 4-hydroxy-tetrahydrodipicolinate synthase: P795_0285, P795_13160, P795_16170.
(4) (2S,4S)-4-Hydroxy-2,3,4,5-tetrahydrodipicolinate <=> 2,3,4,5-Tetrahydrodipicolinate. 2,3,4,5-Tetrahydrodipicolinate + NAD+ + H2O <=> (2S,4S)-4-Hydroxy-2,3,4,5-tetrahydrodipicolinate + NADH + H+ (R04198, EC 1.17.1.8). Catalysed by 4-hydroxy-tetrahydrodipicolinate reductase: P795_0175. Alternatively: 2,3,4,5-Tetrahydrodipicolinate + NADP+ + H2O <=> (2S,4S)-4-Hydroxy-2,3,4,5-tetrahydrodipicolinate + NADPH + H+ (R04199, EC 1.17.1.8). Catalysed by 4-hydroxy-tetrahydrodipicolinate reductase: P795_0175.
(5) 2,3,4,5-Tetrahydrodipicolinate <=> N-Succinyl-2-L-amino-6-oxoheptanedioate. Succinyl-CoA + 2,3,4,5-Tetrahydrodipicolinate + H2O <=> CoA + N-Succinyl-2-L-amino-6-oxoheptanedioate (R04365, EC 2.3.1.117). Catalysed by 2,3,4,5-tetrahydropyridine-2,6-dicarboxylate N-succinyltransferase: P795_4270.
(6) N-Succinyl-2-L-amino-6-oxoheptanedioate <=> N-Succinyl-LL-2,6-diaminoheptanedioate. N-Succinyl-LL-2,6-diaminoheptanedioate + 2-Oxoglutarate <=> N-Succinyl-2-L-amino-6-oxoheptanedioate + L-Glutamate (R04475, EC 2.6.1.17). Catalysed by acetylornithine/N-succinyldiaminopimelate aminotransferase: P795_7205; N-succinyldiaminopimelate aminotransferase: P795_9855.
(7) N-Succinyl-LL-2,6-diaminoheptanedioate <=> LL-2,6-Diaminoheptanedioate. N-Succinyl-LL-2,6-diaminoheptanedioate + H2O <=> Succinate + LL-2,6-Diaminoheptanedioate (R02734, EC 3.5.1.18). Catalysed by succinyl-diaminopimelate desuccinylase: P795_3110.
(8) LL-2,6-Diaminoheptanedioate <=> meso-2,6-Diaminoheptanedioate (R02735, EC 5.1.1.7). Catalysed by diaminopimelate epimerase: P795_3970.
(9) meso-2,6-Diaminoheptanedioate <=> L-Lysine. meso-2,6-Diaminoheptanedioate <=> L-Lysine + CO2 (R00451, EC 4.1.1.20). Catalysed by diaminopimelate decarboxylase: P795_3965.

## Reaction sequence 9
(1) L-Glutamate <=> L-Glutamyl-tRNA(Glu). tRNA(Glu) + L-Glutamate + ATP <=> L-Glutamyl-tRNA(Glu) + Diphosphate + AMP (R05578, EC 6.1.1.17). Catalysed by glutamyl-tRNA synthetase: P795_1370.
(2) L-Glutamyl-tRNA(Glu) <=> (S)-4-Amino-5-oxopentanoate. L-Glutamyl-tRNA(Glu) + NADPH + H+ <=> (S)-4-Amino-5-oxopentanoate + tRNA(Glu) + NADP+ (R04109, EC 1.2.1.70). Catalysed by glutamyl-tRNA reductase: P795_13525.
(3) (S)-4-Amino-5-oxopentanoate <=> 5-Aminolevulinate. 5-Aminolevulinate <=> (S)-4-Amino-5-oxopentanoate (R02272, EC 5.4.3.8). Catalysed by glutamate-1-semialdehyde 2,1-aminomutase: P795_4630.
(4) 5-Aminolevulinate <=> Porphobilinogen. 2 5-Aminolevulinate <=> Porphobilinogen + 2 H2O (R00036, EC 4.2.1.24). Catalysed by porphobilinogen synthase: P795_13230.
(5) Porphobilinogen <=> Hydroxymethylbilane. 4 Porphobilinogen + H2O <=> Hydroxymethylbilane + 4 Ammonia (R00084, EC 2.5.1.61). Catalysed by hydroxymethylbilane synthase: P795_15940.
(6) Hydroxymethylbilane <=> Uroporphyrinogen III. Hydroxymethylbilane <=> Uroporphyrinogen III + H2O (R03165, EC 4.2.1.75). Catalysed by uroporphyrinogen-III synthase: P795_15935.
(7) Uroporphyrinogen III <=> Coproporphyrinogen III. Uroporphyrinogen III <=> Coproporphyrinogen III + 4 CO2 (R03197, EC 4.1.1.37). Catalysed by uroporphyrinogen decarboxylase: P795_5070.
(8) Coproporphyrinogen III <=> Protoporphyrinogen IX. Coproporphyrinogen III + Oxygen <=> Protoporphyrinogen IX + 2 CO2 + 2 H2O (R03220, EC 1.3.3.3). Catalysed by coproporphyrinogen III oxidase: P795_1865.
(9) Protoporphyrinogen IX <=> Protoporphyrin. Protoporphyrinogen IX + 3 Acceptor <=> Protoporphyrin + 3 Reduced acceptor (R12605, EC 1.3.99.-). Catalysed by protoporphyrinogen IX oxidase: P795_13460.
(10) Protoporphyrin <=> Heme. Protoporphyrin + Fe2+ <=> Heme + 2 H+ (R00310, EC 4.98.1.1). Catalysed by protoporphyrin/coproporphyrin ferrochelatase: P795_15390.

## Reaction sequence 10
(1) Malonyl-[acyl-carrier protein] <=> Malonyl-[acp] methyl ester. S-Adenosyl-L-methionine + Malonyl-[acyl-carrier protein] <=> S-Adenosyl-L-homocysteine + Malonyl-[acp] methyl ester (R09543, EC 2.1.1.197). Catalysed by malonyl-CoA O-methyltransferase: P795_13650.
(2) Malonyl-[acp] methyl ester <=> 3-Ketoglutaryl-[acp] methyl ester. Malonyl-[acp] methyl ester + Malonyl-[acyl-carrier protein] <=> 3-Ketoglutaryl-[acp] methyl ester + CO2 + Acyl-carrier protein (R10115, EC 2.3.1.41). Catalysed by 3-oxoacyl-[acyl-carrier-protein] synthase I: P795_13455, P795_16805.
(3) 3-Ketoglutaryl-[acp] methyl ester <=> 3-Hydroxyglutaryl-[acp] methyl ester. 3-Ketoglutaryl-[acp] methyl ester + NADPH + H+ <=> 3-Hydroxyglutaryl-[acp] methyl ester + NADP+ (R10116, EC 1.1.1.100). Catalysed by 3-oxoacyl-[acyl-carrier protein] reductase: P795_10160, P795_13600, P795_6690, P795_7500.
(4) 3-Hydroxyglutaryl-[acp] methyl ester <=> Enoylglutaryl-[acp] methyl ester. 3-Hydroxyglutaryl-[acp] methyl ester <=> Enoylglutaryl-[acp] methyl ester + H2O (R10117, EC 4.2.1.59). Catalysed by 3-hydroxyacyl-[acyl-carrier-protein] dehydratase: P795_7030.
(5) Enoylglutaryl-[acp] methyl ester <=> Glutaryl-[acp] methyl ester. Enoylglutaryl-[acp] methyl ester + NADPH + H+ <=> Glutaryl-[acp] methyl ester + NADP+ (R10118, EC 1.3.1.10). Catalysed by enoyl-[acyl-carrier protein] reductase I: P795_14720.
(6) Glutaryl-[acp] methyl ester <=> 3-Ketopimeloyl-[acp] methyl ester. Glutaryl-[acp] methyl ester + Malonyl-[acyl-carrier protein] <=> 3-Ketopimeloyl-[acp] methyl ester + CO2 + Acyl-carrier protein (R10119, EC 2.3.1.41). Catalysed by 3-oxoacyl-[acyl-carrier-protein] synthase I: P795_13455, P795_16805.
(7) 3-Ketopimeloyl-[acp] methyl ester <=> 3-Hydroxypimeloyl-[acp] methyl ester. 3-Ketopimeloyl-[acp] methyl ester + NADPH + H+ <=> 3-Hydroxypimeloyl-[acp] methyl ester + NADP+ (R10120, EC 1.1.1.100). Catalysed by 3-oxoacyl-[acyl-carrier protein] reductase: P795_10160, P795_13600, P795_6690, P795_7500.
(8) 3-Hydroxypimeloyl-[acp] methyl ester <=> Enoylpimeloyl-[acp] methyl ester. 3-Hydroxypimeloyl-[acp] methyl ester <=> Enoylpimeloyl-[acp] methyl ester + H2O (R10121, EC 4.2.1.59). Catalysed by 3-hydroxyacyl-[acyl-carrier-protein] dehydratase: P795_7030.
(9) Enoylpimeloyl-[acp] methyl ester <=> Pimeloyl-[acyl-carrier protein] methyl ester. Enoylpimeloyl-[acp] methyl ester + NADPH + H+ <=> Pimeloyl-[acyl-carrier protein] methyl ester + NADP+ (R10122, EC 1.3.1.10). Catalysed by enoyl-[acyl-carrier protein] reductase I: P795_14720.
(10) Pimeloyl-[acyl-carrier protein] methyl ester <=> Pimeloyl-[acyl-carrier protein]. Pimeloyl-[acyl-carrier protein] methyl ester + H2O <=> Pimeloyl-[acyl-carrier protein] + Methanol (R09725, EC 3.1.1.85). Catalysed by pimeloyl-[acyl-carrier protein] methyl ester esterase: P795_13665.

## Reaction sequence 11
(1) Oxaloacetate <=> Phosphoenolpyruvate. GTP + Oxaloacetate <=> GDP + Phosphoenolpyruvate + CO2 (R00431, EC 4.1.1.32). Catalysed by phosphoenolpyruvate carboxykinase (GTP): P795_3785. Alternatively: ITP + Oxaloacetate <=> IDP + Phosphoenolpyruvate + CO2 (R00726, EC 4.1.1.32). Catalysed by phosphoenolpyruvate carboxykinase (GTP): P795_3785.
(2) Phosphoenolpyruvate <=> 2-Phospho-D-glycerate. 2-Phospho-D-glycerate <=> Phosphoenolpyruvate + H2O (R00658, EC 4.2.1.11). Catalysed by enolase 1/2/3: P795_7415.
(3) 2-Phospho-D-glycerate <=> 3-Phospho-D-glycerate (R01518, EC 5.4.2.12). Catalysed by 2,3-bisphosphoglycerate-independent phosphoglycerate mutase: P795_16085.
(4) 3-Phospho-D-glycerate <=> 3-Phospho-D-glyceroyl phosphate. ATP + 3-Phospho-D-glycerate <=> ADP + 3-Phospho-D-glyceroyl phosphate (R01512, EC 2.7.2.3). Catalysed by phosphoglycerate kinase: P795_9450.
(5) 3-Phospho-D-glyceroyl phosphate <=> D-Glyceraldehyde 3-phosphate. D-Glyceraldehyde 3-phosphate + Orthophosphate + NAD+ <=> 3-Phospho-D-glyceroyl phosphate + NADH + H+ (R01061, EC 1.2.1.12). Catalysed by glyceraldehyde 3-phosphate dehydrogenase (phosphorylating): P795_11600, P795_4440.
(6) D-Glyceraldehyde 3-phosphate <=> Glycerone phosphate (R01015, EC 5.3.1.1). Catalysed by triosephosphate isomerase (TIM): P795_15625.
(7) Glycerone phosphate + D-Glyceraldehyde 3-phosphate <=> D-Fructose 1,6-bisphosphate. D-Fructose 1,6-bisphosphate <=> Glycerone phosphate + D-Glyceraldehyde 3-phosphate (R01068, EC 4.1.2.13). Catalysed by fructose-bisphosphate aldolase, class II: P795_9440.
(8) D-Fructose 1,6-bisphosphate <=> D-Fructose 6-phosphate. D-Fructose 1,6-bisphosphate + H2O <=> D-Fructose 6-phosphate + Orthophosphate (R00762, EC 3.1.3.11). Catalysed by fructose-1,6-bisphosphatase I: P795_4150.

## Reaction sequence 12
(1) Oxaloacetate + Propanoyl-CoA <=> 2-Methylcitrate. 2-Methylcitrate + CoA <=> Propanoyl-CoA + Oxaloacetate + H2O (R00931, EC 2.3.3.5). Catalysed by 2-methylcitrate synthase: P795_16835.
(2) 2-Methylcitrate <=> 2-Methyl-trans-aconitate. 2-Methylcitrate <=> 2-Methyl-trans-aconitate + H2O (R11263, EC 4.2.1.117). Catalysed by 2-methylcitrate dehydratase (2-methyl-trans-aconitate forming): P795_16830.
(3) 2-Methyl-trans-aconitate <=> (Z)-But-2-ene-1,2,3-tricarboxylate (R11264, EC 5.3.3.-). Catalysed by 2-methylaconitate isomerase: P795_3330.
(4) (Z)-But-2-ene-1,2,3-tricarboxylate <=> (2S,3R)-3-Hydroxybutane-1,2,3-tricarboxylate. (2S,3R)-3-Hydroxybutane-1,2,3-tricarboxylate <=> (Z)-But-2-ene-1,2,3-tricarboxylate + H2O (R04425, EC 4.2.1.99). Catalysed by aconitate hydratase 2 / 2-methylisocitrate dehydratase: P795_6310; aconitate hydratase A / 2-methylisocitrate dehydratase: P795_14625.
(5) (2S,3R)-3-Hydroxybutane-1,2,3-tricarboxylate <=> Succinate. (2S,3R)-3-Hydroxybutane-1,2,3-tricarboxylate <=> Pyruvate + Succinate (R00409, EC 4.1.3.30). Catalysed by isocitrate/methylisocitrate lyase: P795_12675; methylisocitrate lyase: P795_16840.
(6) Succinate <=> Fumarate. Reaction R02164 (P795_3600, P795_3605, P795_3590, P795_3595), as in step 8 of reaction sequence 3.
(7) Fumarate <=> (S)-Malate. Reaction R01082 (P795_14885, P795_6920), as in step 9 of reaction sequence 3.
(8) (S)-Malate <=> Oxaloacetate. Reaction R00342 (P795_2300), as in step 10 of reaction sequence 3. Alternatively: Reaction R00361 (P795_13080), as in step 10 of reaction sequence 3.

## Reaction sequence 13
(1) ADP <=> dADP. dADP + Thioredoxin disulfide + H2O <=> Thioredoxin + ADP (R02017, EC 1.17.4.1). Catalysed by ribonucleoside-diphosphate reductase alpha chain: P795_13970, P795_18135; ribonucleoside-diphosphate reductase beta chain: P795_13980, P795_18130.
(2) dADP <=> dATP. ATP + dADP <=> ADP + dATP (R01137, EC 2.7.4.6). Catalysed by nucleoside-diphosphate kinase: P795_14800.
(3) New starting compound: GDP <=> dGDP. dGDP + Thioredoxin disulfide + H2O <=> GDP + Thioredoxin (R02019, EC 1.17.4.1). Catalysed by ribonucleoside-diphosphate reductase alpha chain: P795_13970, P795_18135; ribonucleoside-diphosphate reductase beta chain: P795_13980, P795_18130.
(4) dGDP <=> dGTP. ATP + dGDP <=> ADP + dGTP (R01857, EC 2.7.4.6). Catalysed by nucleoside-diphosphate kinase: P795_14800.
(5) New starting compound: CDP <=> dCDP. dCDP + Thioredoxin disulfide + H2O <=> Thioredoxin + CDP (R02024, EC 1.17.4.1). Catalysed by ribonucleoside-diphosphate reductase alpha chain: P795_13970, P795_18135; ribonucleoside-diphosphate reductase beta chain: P795_13980, P795_18130.
(6) dCDP <=> dCTP. ATP + dCDP <=> ADP + dCTP (R02326, EC 2.7.4.6). Catalysed by nucleoside-diphosphate kinase: P795_14800.
(7) New starting compound: UDP <=> dUDP. dUDP + Thioredoxin disulfide + H2O <=> Thioredoxin + UDP (R02018, EC 1.17.4.1). Catalysed by ribonucleoside-diphosphate reductase alpha chain: P795_13970, P795_18135; ribonucleoside-diphosphate reductase beta chain: P795_13980, P795_18130.
(8) dUDP <=> dUTP. ATP + dUDP <=> ADP + dUTP (R02331, EC 2.7.4.6). Catalysed by nucleoside-diphosphate kinase: P795_14800.

## Reaction sequence 14
(1) Benzoate <=> (1R,6S)-1,6-Dihydroxycyclohexa-2,4-diene-1-carboxylate. Benzoate + NADH + H+ + Oxygen <=> (1R,6S)-1,6-Dihydroxycyclohexa-2,4-diene-1-carboxylate + NAD+ (R05621, EC 1.14.12.10). Catalysed by benzoate/toluate 1,2-dioxygenase subunit alpha: P795_11415; benzoate/toluate 1,2-dioxygenase subunit beta: P795_11420; benzoate/toluate 1,2-dioxygenase reductase component: P795_11425.
(2) (1R,6S)-1,6-Dihydroxycyclohexa-2,4-diene-1-carboxylate <=> Catechol. (1R,6S)-1,6-Dihydroxycyclohexa-2,4-diene-1-carboxylate + NAD+ <=> Catechol + NADH + CO2 + H+ (R00813, EC 1.3.1.25). Catalysed by dihydroxycyclohexadiene carboxylate dehydrogenase: P795_11430.
(3) New starting compound: Toluate <=> cis-1,2-Dihydroxy-4-methylcyclohexa-3,5-diene-1-carboxylate. Toluate + Oxygen + NADH + H+ <=> cis-1,2-Dihydroxy-4-methylcyclohexa-3,5-diene-1-carboxylate + NAD+ (R05290, EC 1.14.12.-). Catalysed by benzoate/toluate 1,2-dioxygenase subunit alpha: P795_11415; benzoate/toluate 1,2-dioxygenase subunit beta: P795_11420; benzoate/toluate 1,2-dioxygenase reductase component: P795_11425.
(4) cis-1,2-Dihydroxy-4-methylcyclohexa-3,5-diene-1-carboxylate <=> 4-Methylcatechol. cis-1,2-Dihydroxy-4-methylcyclohexa-3,5-diene-1-carboxylate + NAD+ <=> 4-Methylcatechol + CO2 + NADH + H+ (R05292, EC 1.3.1.67). Catalysed by dihydroxycyclohexadiene carboxylate dehydrogenase: P795_11430.
(5) New starting compound: o-Toluate <=> 1,2-Dihydroxy-6-methylcyclohexa-3,5-dienecarboxylate. o-Toluate + Oxygen + NADH + H+ <=> 1,2-Dihydroxy-6-methylcyclohexa-3,5-dienecarboxylate + NAD+ (R05428, EC 1.14.12.-). Catalysed by benzoate/toluate 1,2-dioxygenase subunit alpha: P795_11415; benzoate/toluate 1,2-dioxygenase subunit beta: P795_11420; benzoate/toluate 1,2-dioxygenase reductase component: P795_11425.
(6) 1,2-Dihydroxy-6-methylcyclohexa-3,5-dienecarboxylate <=> 2,3-Dihydroxytoluene. 1,2-Dihydroxy-6-methylcyclohexa-3,5-dienecarboxylate + NAD+ <=> 2,3-Dihydroxytoluene + NADH + CO2 + H+ (R05314, EC 1.3.1.68). Catalysed by dihydroxycyclohexadiene carboxylate dehydrogenase: P795_11430.
(7) New starting compound: m-Methylbenzoate <=> 1,6-Dihydroxy-5-methylcyclohexa-2,4-dienecarboxylate. m-Methylbenzoate + NADH + Oxygen + H+ <=> 1,6-Dihydroxy-5-methylcyclohexa-2,4-dienecarboxylate + NAD+ (R05665, EC 1.14.12.-). Catalysed by benzoate/toluate 1,2-dioxygenase subunit alpha: P795_11415; benzoate/toluate 1,2-dioxygenase subunit beta: P795_11420; benzoate/toluate 1,2-dioxygenase reductase component: P795_11425.
(8) 1,6-Dihydroxy-5-methylcyclohexa-2,4-dienecarboxylate <=> 2,3-Dihydroxytoluene. 1,6-Dihydroxy-5-methylcyclohexa-2,4-dienecarboxylate + NAD+ <=> 2,3-Dihydroxytoluene + CO2 + NADH + H+ (R05309, EC 1.3.1.-). Catalysed by dihydroxycyclohexadiene carboxylate dehydrogenase: P795_11430.

## Reaction sequence 15
(1) L-Glutamyl-tRNA(Glu) <=> (S)-4-Amino-5-oxopentanoate. Reaction R04109 (P795_13525), as in step 2 of reaction sequence 9.
(2) (S)-4-Amino-5-oxopentanoate <=> 5-Aminolevulinate. Reaction R02272 (P795_4630), as in step 3 of reaction sequence 9.
(3) 5-Aminolevulinate <=> Porphobilinogen. Reaction R00036 (P795_13230), as in step 4 of reaction sequence 9.
(4) Porphobilinogen <=> Hydroxymethylbilane. Reaction R00084 (P795_15940), as in step 5 of reaction sequence 9.
(5) Hydroxymethylbilane <=> Uroporphyrinogen III. Reaction R03165 (P795_15935), as in step 6 of reaction sequence 9.
(6) Uroporphyrinogen III <=> Precorrin 2. 2 S-Adenosyl-L-methionine + Uroporphyrinogen III <=> 2 S-Adenosyl-L-homocysteine + Precorrin 2 (R03194, EC 2.1.1.107). Catalysed by uroporphyrin-III C-methyltransferase / precorrin-2 dehydrogenase / sirohydrochlorin ferrochelatase: P795_3515.
(7) Precorrin 2 <=> Sirohydrochlorin. Precorrin 2 + NAD+ <=> Sirohydrochlorin + NADH + H+ (R03947, EC 1.3.1.76). Catalysed by uroporphyrin-III C-methyltransferase / precorrin-2 dehydrogenase / sirohydrochlorin ferrochelatase: P795_3515.
(8) Sirohydrochlorin <=> Siroheme. Siroheme + 2 H+ <=> Fe2+ + Sirohydrochlorin (R02864, EC 4.99.1.4). Catalysed by uroporphyrin-III C-methyltransferase / precorrin-2 dehydrogenase / sirohydrochlorin ferrochelatase: P795_3515.

## Reaction sequence 16
(1) GTP <=> Formamidopyrimidine nucleoside triphosphate. Reaction R00428 (P795_5095), as in step 1 of reaction sequence 4.
(2) Formamidopyrimidine nucleoside triphosphate <=> 2,5-Diaminopyrimidine nucleoside triphosphate. Reaction R05046 (P795_5095), as in step 2 of reaction sequence 4.
(3) 2,5-Diaminopyrimidine nucleoside triphosphate <=> 2,5-Diamino-6-(5'-triphosphoryl-3',4'-trihydroxy-2'-oxopentyl)-amino-4-oxopyrimidine. Reaction R05048 (P795_5095), as in step 3 of reaction sequence 4.
(4) 2,5-Diamino-6-(5'-triphosphoryl-3',4'-trihydroxy-2'-oxopentyl)-amino-4-oxopyrimidine <=> 7,8-Dihydroneopterin 3'-triphosphate. Reaction R04639 (P795_5095), as in step 4 of reaction sequence 4.
(5) 7,8-Dihydroneopterin 3'-triphosphate <=> 6-Carboxy-5,6,7,8-tetrahydropterin. 7,8-Dihydroneopterin 3'-triphosphate + H2O <=> 6-Carboxy-5,6,7,8-tetrahydropterin + Acetaldehyde + Triphosphate (R09959, EC 4.1.2.50). Catalysed by 6-pyruvoyltetrahydropterin/6-carboxytetrahydropterin synthase: P795_9335.
(6) 6-Carboxy-5,6,7,8-tetrahydropterin <=> 7-Carboxy-7-carbaguanine. 6-Carboxy-5,6,7,8-tetrahydropterin <=> 7-Carboxy-7-carbaguanine + Ammonia (R10002, EC 4.3.99.3). Catalysed by 7-carboxy-7-deazaguanine synthase: P795_4265.
(7) 7-Carboxy-7-carbaguanine <=> 7-Cyano-7-carbaguanine. 2 ATP + Ammonia + 7-Carboxy-7-carbaguanine <=> 2 AMP + 2 Diphosphate + 7-Cyano-7-carbaguanine (R09978, EC 6.3.4.20). Catalysed by 7-cyano-7-deazaguanine synthase: P795_4260.
(8) 7-Cyano-7-carbaguanine <=> 7-Aminomethyl-7-carbaguanine. 7-Aminomethyl-7-carbaguanine + 2 NADP+ <=> 7-Cyano-7-carbaguanine + 2 NADPH + 2 H+ (R07605, EC 1.7.1.13). Catalysed by 7-cyano-7-deazaguanine reductase: P795_5335.

## Reaction sequence 17
(1) Phosphoenolpyruvate + D-Erythrose 4-phosphate <=> 2-Dehydro-3-deoxy-D-arabino-heptonate 7-phosphate. Phosphoenolpyruvate + D-Erythrose 4-phosphate + H2O <=> 2-Dehydro-3-deoxy-D-arabino-heptonate 7-phosphate + Orthophosphate (R01826, EC 2.5.1.54). Catalysed by 3-deoxy-7-phosphoheptulonate synthase: P795_7360, P795_8950.
(2) 2-Dehydro-3-deoxy-D-arabino-heptonate 7-phosphate <=> 3-Dehydroquinate. 2-Dehydro-3-deoxy-D-arabino-heptonate 7-phosphate <=> 3-Dehydroquinate + Orthophosphate (R03083, EC 4.2.3.4). Catalysed by 3-dehydroquinate synthase: P795_1460.
(3) 3-Dehydroquinate <=> 3-Dehydroshikimate. 3-Dehydroquinate <=> 3-Dehydroshikimate + H2O (R03084, EC 4.2.1.10). Catalysed by 3-dehydroquinate dehydratase I: P795_7625; 3-dehydroquinate dehydratase II: P795_6805.
(4) 3-Dehydroshikimate <=> Shikimate. Shikimate + NADP+ <=> 3-Dehydroshikimate + NADPH + H+ (R02413, EC 1.1.1.25). Catalysed by shikimate dehydrogenase: P795_1860.
(5) Shikimate <=> Shikimate 3-phosphate. ATP + Shikimate <=> ADP + Shikimate 3-phosphate (R02412, EC 2.7.1.71). Catalysed by shikimate kinase: P795_1455.
(6) Shikimate 3-phosphate <=> 5-O-(1-Carboxyvinyl)-3-phosphoshikimate. Phosphoenolpyruvate + Shikimate 3-phosphate <=> Orthophosphate + 5-O-(1-Carboxyvinyl)-3-phosphoshikimate (R03460, EC 2.5.1.19). Catalysed by cyclohexadieny/prephenate dehydrogenase / 3-phosphoshikimate 1-carboxyvinyltransferase: P795_5535.
(7) 5-O-(1-Carboxyvinyl)-3-phosphoshikimate <=> Chorismate. 5-O-(1-Carboxyvinyl)-3-phosphoshikimate <=> Chorismate + Orthophosphate (R01714, EC 4.2.3.5). Catalysed by chorismate synthase: P795_8755.

## Reaction sequence 18
(1) D-Fructose 6-phosphate <=> D-Glucosamine 6-phosphate. L-Glutamine + D-Fructose 6-phosphate <=> L-Glutamate + D-Glucosamine 6-phosphate (R00768, EC 2.6.1.16). Catalysed by glutamine---fructose-6-phosphate transaminase (isomerizing): P795_0415.
(2) D-Glucosamine 6-phosphate <=> alpha-D-Glucosamine 1-phosphate. alpha-D-Glucosamine 1-phosphate <=> D-Glucosamine 6-phosphate (R02060, EC 5.4.2.10). Catalysed by phosphoglucosamine mutase: P795_0820, P795_18070.
(3) alpha-D-Glucosamine 1-phosphate <=> N-Acetyl-alpha-D-glucosamine 1-phosphate. Acetyl-CoA + alpha-D-Glucosamine 1-phosphate <=> CoA + N-Acetyl-alpha-D-glucosamine 1-phosphate (R05332, EC 2.3.1.157). Catalysed by bifunctional UDP-N-acetylglucosamine pyrophosphorylase / glucosamine-1-phosphate N-acetyltransferase: P795_0420.
(4) N-Acetyl-alpha-D-glucosamine 1-phosphate <=> UDP-N-acetyl-alpha-D-glucosamine. UTP + N-Acetyl-alpha-D-glucosamine 1-phosphate <=> Diphosphate + UDP-N-acetyl-alpha-D-glucosamine (R00416, EC 2.7.7.23). Catalysed by bifunctional UDP-N-acetylglucosamine pyrophosphorylase / glucosamine-1-phosphate N-acetyltransferase: P795_0420.
(5) UDP-N-acetyl-alpha-D-glucosamine <=> UDP-N-acetyl-3-(1-carboxyvinyl)-D-glucosamine. Phosphoenolpyruvate + UDP-N-acetyl-alpha-D-glucosamine <=> UDP-N-acetyl-3-(1-carboxyvinyl)-D-glucosamine + Orthophosphate (R00660, EC 2.5.1.7). Catalysed by UDP-N-acetylglucosamine 1-carboxyvinyltransferase: P795_14285.
(6) UDP-N-acetyl-3-(1-carboxyvinyl)-D-glucosamine <=> UDP-N-acetylmuramate. UDP-N-acetylmuramate + NAD+ <=> UDP-N-acetyl-3-(1-carboxyvinyl)-D-glucosamine + NADH + H+ (R03191, EC 1.3.1.98). Catalysed by UDP-N-acetylmuramate dehydrogenase: P795_6750. Alternatively: UDP-N-acetylmuramate + NADP+ <=> UDP-N-acetyl-3-(1-carboxyvinyl)-D-glucosamine + NADPH + H+ (R03192, EC 1.3.1.98). Catalysed by UDP-N-acetylmuramate dehydrogenase: P795_6750.

## Reaction sequence 19
(1) Chorismate <=> Anthranilate. Chorismate + Ammonia <=> Anthranilate + Pyruvate + H2O (R00985, EC 4.1.3.27). Catalysed by anthranilate synthase component I: P795_15885; anthranilate synthase component II: P795_5140. Alternatively: Chorismate + L-Glutamine <=> Anthranilate + Pyruvate + L-Glutamate (R00986, EC 4.1.3.27). Catalysed by anthranilate synthase component I: P795_15885; anthranilate synthase component II: P795_5140.
(2) Anthranilate <=> N-(5-Phospho-D-ribosyl)anthranilate. N-(5-Phospho-D-ribosyl)anthranilate + Diphosphate <=> Anthranilate + 5-Phospho-alpha-D-ribose 1-diphosphate (R01073, EC 2.4.2.18). Catalysed by anthranilate phosphoribosyltransferase: P795_5125.

The pathway described above: Metabolic pathways - Acinetobacter baumannii ZW85-1
KEGG pathway abaz01100
